# Styrene degradation - Paenibacillus sp. YPG26
KEGG pathway payg00643
Organism: Paenibacillus sp. YPG26 (Prokaryotes > Bacteria > Bacilli > Paenibacillus)
Projected from a reference pathway through KEGG orthologs, so not all of it need apply to this organism.
Only part of this genome's gene assignments is listed here.
Class: Metabolism > Xenobiotics biodegradation and metabolism

## Reactions
* 3-Vinylcatechol => 2-Hydroxy-6-oxoocta-2,4,7-trienoate. 3-Vinylcatechol + Oxygen <=> 2-Hydroxy-6-oxoocta-2,4,7-trienoate (R05404, EC 1.13.11.2). Catalysed by catechol 2,3-dioxygenase: LDO05_15615.
